Pentose phosphate pathway in Frateuria aurantia (strain ATCC 33424 / DSM 6220 / NBRC 3245 / NCIMB 13370)
Subsystem of Path2Models BMID000000140422, a genome-scale metabolic model of Frateuria aurantia (strain ATCC 33424 / DSM 6220 / NBRC 3245 / NCIMB 13370). It holds 26 reactions and 23 genes.
The model assigns no subsystems; reactions are grouped by the KEGG pathway of their KEGG reaction, so a group may be only a fragment of its pathway. Arrows are two-way because the pipeline did not curate directions.

- D-fructofuranose 1,6-bisphosphate(4-) ⇌ D-glyceraldehyde 3-phosphate + glycerone phosphate in the intracellular. D-fructose-1,6-bisphosphate D-glyceraldehyde-3-phosphate-lyase (glycerone-phosphate-forming) (EC 4.1.2.13), encoded by Fraau_0396. KEGG R01068, R01070.
- pyruvate + D-glyceraldehyde 3-phosphate ⇌ 2-dehydro-3-deoxy-6-phosphonato-D-gluconate(3-) in the intracellular. 2-dehydro-3-deoxy-D-gluconate-6-phosphate D-glyceraldehyde-3-phosphate-lyase (EC 4.1.2.-, 4.1.2.14), encoded by Fraau_0063. KEGG R05605.
- H2O + 2-dehydro-3-deoxy-6-phosphonato-D-gluconate(3-) ⇌ 6-phosphonatooxy-D-gluconate in the intracellular. 6-Phospho-D-gluconate hydro-lyase(2-dehydro-3-deoxy-6-phospho-D-gluconate-forming) (EC 4.2.1.12), encoded by Fraau_0064. KEGG R02036.
- CO(2) + D-ribulose 5-phosphate(2-) + NADPH ⇌ 6-phosphonatooxy-D-gluconate + NADP(+) in the intracellular. 6-phospho-D-gluconate:NADP+ 2-oxidoreductase (decarboxylating) (EC 1.1.1.-, 1.1.1.44), encoded by Fraau_2216. KEGG R01528.
- H2O + 6-O-phosphono-D-glucono-1,5-lactone ⇌ H(+) + 6-phosphonatooxy-D-gluconate in the intracellular. 6-Phospho-D-glucono-1,5-lactone lactonohydrolase (EC 3.1.1.31), encoded by Fraau_0065. KEGG R02035.
- H(+) + 6-phosphonatooxy-D-gluconate + ADP ⇌ ATP + D-gluconate in the intracellular. ATP:D-Gluconate 6-phosphotransferase (EC 2.7.1.12), encoded by Fraau_3092. KEGG R01737.
- H2O + D-glucono-1,5-lactone ⇌ H(+) + D-gluconate in the intracellular. D-Glucono-1,5-lactone lactonohydrolase (EC 3.1.1.17), encoded by Fraau_2492. KEGG R01519.
- H(+) + D-gluconate + FAD ⇌ H(+) + FADH2 + 2-dehydro-D-gluconate in the intracellular. D-Gluconate:(acceptor) 2-oxidoreductase (EC 1.1.99.3), encoded by Fraau_0057 or Fraau_0058 or Fraau_0910. KEGG R01741.
- H(+) + 2-dehydro-D-gluconate + NADPH ⇌ D-gluconate + NADP(+) in the intracellular. D-gluconate:NADP+ 2-oxidoreductase (EC 1.1.1.215), encoded by Fraau_0910 or Fraau_0057 or Fraau_0058. KEGG R01739.
- H(+) + 6-O-phosphono-D-glucono-1,5-lactone + NADPH ⇌ NADP(+) + beta-D-glucose 6-phosphate(2-) in the intracellular. D-glucose-6-phosphate:NADP+ 1-oxidoreductase (EC 1.1.1.49), encoded by Fraau_0020 or Fraau_0066. KEGG R00835, R02736.
- alpha-D-glucose 6-phosphate(2-) ⇌ beta-D-glucose 6-phosphate(2-) in the intracellular. alpha-D-Glucose 6-phosphate ketol-isomerase (EC 5.1.3.15, 5.3.1.9), encoded by Fraau_0541. KEGG R02739.
- sedoheptulose 7-phosphate(2-) + D-glyceraldehyde 3-phosphate ⇌ D-xylulose 5-phosphate(2-) + D-ribose 5-phosphate in the intracellular. Sedoheptulose-7-phosphate:D-glyceraldehyde-3-phosphate glycolaldehyde transferase (EC 2.2.1.1), encoded by Fraau_0399. KEGG R01641.
- H(+) + AMP + 5-phosphoribosyl diphosphate ⇌ ATP + D-ribose 5-phosphate in the intracellular. ATP:D-ribose-5-phosphate diphosphotransferase (EC 2.7.6.1), encoded by Fraau_0601. KEGG R01049.
- H(+) + ADP + D-ribose 5-phosphate ⇌ ATP + beta-D-ribose in the intracellular. ATP:D-ribose 5-phosphotransferase (EC 2.7.1.15), encoded by Fraau_3220. KEGG R01051.
- D-ribulose 5-phosphate(2-) ⇌ D-ribose 5-phosphate in the intracellular. D-ribose-5-phosphate aldose-ketose-isomerase (EC 5.3.1.20, 5.3.1.6), encoded by Fraau_0400. KEGG R01056.
- alpha-D-ribose 1-phosphate(2-) ⇌ D-ribose 5-phosphate in the intracellular. D-Ribose 1,5-phosphomutase (EC 5.4.2.2, 5.4.2.7), encoded by Fraau_3262. KEGG R01057.
- D-xylulose 5-phosphate(2-) ⇌ D-ribulose 5-phosphate(2-) in the intracellular. D-Ribulose-5-phosphate 3-epimerase (EC 5.1.3.1), encoded by Fraau_2670. KEGG R01529.
- D-xylulose 5-phosphate(2-) + D-erythrose 4-phosphate(2-) ⇌ D-glyceraldehyde 3-phosphate + beta-D-fructofuranose 6-phosphate(2-) in the intracellular. D-Fructose 6-phosphate:D-glyceraldehyde-3-phosphate glycolaldehyde transferase (EC 2.2.1.1), encoded by Fraau_0399. KEGG R01067, R01830.
- D-erythrose 4-phosphate(2-) + beta-D-fructofuranose 6-phosphate(2-) ⇌ sedoheptulose 7-phosphate(2-) + D-glyceraldehyde 3-phosphate in the intracellular. sedoheptulose-7-phosphate:D-glyceraldehyde-3-phosphate glyceronetransferase (EC 2.2.1.2), encoded by Fraau_0782. KEGG R01827, R08575.
- H2O + D-fructofuranose 1,6-bisphosphate(4-) ⇌ beta-D-fructofuranose 6-phosphate(2-) + phosphate in the intracellular. D-Fructose-1,6-bisphosphate 1-phosphohydrolase (EC 3.1.3.11), encoded by Fraau_0024. KEGG R00762, R04780.
- beta-D-fructofuranose 6-phosphate(2-) ⇌ alpha-D-glucose 6-phosphate(2-) in the intracellular. alpha-D-Glucose 6-phosphate ketol-isomerase (EC 5.3.1.9), encoded by Fraau_0541. KEGG R02740.
- H(+) + D-fructofuranose 1,6-bisphosphate(4-) + ADP ⇌ ATP + beta-D-fructofuranose 6-phosphate(2-) in the intracellular. ATP:D-fructose-6-phosphate 1-phosphotransferase (EC 2.7.1.11), encoded by Fraau_0024. KEGG R00756, R04779.
- H(+) + AMP + D-fructofuranose 1,6-bisphosphate(4-) ⇌ ADP + beta-D-fructofuranose 6-phosphate(2-) in the intracellular. ADP:D-fructose-6-phosphate 1-phosphotransferase (EC 2.7.1.146), encoded by Fraau_0024. KEGG R05805, R09084.
- H(+) + 2-deoxy-D-ribofuranose 5-phosphate(2-) + ADP ⇌ ATP + Deoxyribose in the intracellular. R02750 (EC 2.7.1.15), encoded by Fraau_3220. KEGG R02750.
- D-glucono-1,5-lactone + Ubiquinol ⇌ D-glucopyranose + Ubiquinone in the intracellular. D-glucose:ubiquinone oxidoreductase (EC 1.1.5.2), encoded by Fraau_0864 or Fraau_2285. KEGG R06620.
- AH2 + D-glucono-1,5-lactone ⇌ D-glucopyranose + an oxidized electron acceptor in the intracellular. D-glucose:acceptor 1-oxidoreductase (EC 1.1.99.10, 1.1.99.35), encoded by Fraau_0864 or Fraau_2285. KEGG R00305.

Genes: Fraau_0396, Fraau_0024, Fraau_0541, Fraau_0063, Fraau_3220, Fraau_0601, Fraau_0399, Fraau_0400, Fraau_2670, Fraau_2216, Fraau_0065, Fraau_0020, Fraau_0066, Fraau_0064, Fraau_3092, Fraau_2492, Fraau_0864, Fraau_2285, Fraau_0057, Fraau_0058, Fraau_0910, Fraau_0782, Fraau_3262